Path2Models BMID000000141054: Butirosin and neomycin biosynthesis
Organism: Sulfolobus islandicus (strain M.16.27)
1 reaction and 1 gene.
The model assigns no subsystems; reactions are grouped by the KEGG pathway of their KEGG reaction, so a group may be only a fragment of its pathway. Arrows are two-way because the pipeline did not curate directions.

reaction | equation | compartment | EC | gene rule | PMID
FMNH2:NAD+ oxidoreductase | 2 H(+) + NADH(2-) + flavin mononucleotide <-> FMNH2 + NAD(+) | intracellular | 1.5.1.-, 1.5.1.29, 1.5.1.39, 1.5.1.41, 1.5.1.42 | MetaCyc_GH3D_743_MONOMER | -